Mada85 (Talon-Jost/SynCom): trehalose biosynthesis III
Organism: an organism or community that the file does not name
6 reactions.

1. Trehalose-6-phosphate phosphohydrolase, EC 3.1.3.12
   H2O + Trehalose 6-phosphate => Phosphate + TRHL  (cytosol)

2. 6-O-mycolyl-trehalose-6-phosphatase, EC 3.1.3.12
   H2O + 6-O-mycolyl-trehalose-6-phosphate-c0 => Phosphate + alpha,alpha'-Trehalose 6-mycolate  (cytosol)

3. 6-O-cis-methoxy-mycolyl-trehalose-6-phosphatase, EC 3.1.3.12
   H2O + 6-O-cis-methoxy-mycolyl-trehalose 6-phosphate => Phosphate + trehalose-cis-methoxy-mono-mycolate  (cytosol)

4. 6-O-trans-methoxy-mycolyl-trehalose-6-phosphatase, EC 3.1.3.12
   H2O + 6-O-trans-methoxy-mycolyl-trehalose 6-phosphate => Phosphate + trehalose-trans-methoxy-mono-mycolate  (cytosol)

5. 6-O-cis-keto-mycolyl-trehalose-6-phosphatase, EC 3.1.3.12
   H2O + 6-O-cis-keto-mycolyl-trehalose 6-phosphate => Phosphate + trehalose-cis-keto-mono-mycolate  (cytosol)

6. 6-O-trans-keto-mycolyl-trehalose-6-phosphatase, EC 3.1.3.12
   H2O + 6-O-trans-keto-mycolyl-trehalose 6-phosphate => Phosphate + trehalose-trans-keto-mono-mycolate  (cytosol)